Organism: Escherichia coli S88
Category: Metabolic
Propagated by homology from PW001017

Description:
Fatty acid oxidation is also known as beta-oxidation. Fatty acids are an important energy source because they are anhydrous and can be reduced. Fatty acids are good sources of energy as they yield more energy than carbohydrates. The fatty acid oxidation pathway degrades fatty acids into acetyl-CoA under anaerobic and aerobic conditions. Enzymes of this pathway can process short and long chain fatty acids. The first step in the pathway is the conversion of acyl-CoA to enoyl-CoA. The pathway continues in a cycle, each turn removing two carbon atoms from the input acyl-CoA to produce acetyl-CoA. Each turn also produces NADH.

Pathway: Fatty Acid Oxidation (Butanoate) (PW379613)